glyoxylate assimilation in an organism or community that the file does not name
Subsystem of filtered-Reactions.tbl (DriesClose/Validation-PaRMMoSaHN), a genome-scale metabolic model of an organism or community that the file does not name. It holds 3 reactions and 4 genes.

reaction | equation | compartment | EC | gene rule | PMID
Acetyl-CoA carbon-dioxide ligase | Acetyl-CoA + carboxybiotin -> Malonyl-CoA + BIOT | cytosol | 2.1.3.15 | EGBHEG_18915 | -
biotin-carboxyl-carrier-protein:carbon-dioxide ligase (ADP-forming) | ATP + H2CO3 + Holo-[carboxylase] -> Phosphate + H+ + ADP + Carboxybiotin-carboxyl-carrier protein | cytosol | 6.3.4.14 | EGBHEG_05000 or EGBHEG_06090 or EGBHEG_18910 | -
Acetyl-CoA:carbon-dioxide ligase (ADP-forming) | Acetyl-CoA + Carboxybiotin-carboxyl-carrier protein -> Malonyl-CoA + Holo-[carboxylase] | cytosol | 2.1.3.15 | EGBHEG_18915 | -